Sulfur metabolism in an organism or community that the file does not name
Subsystem of Pseudomonas_SEED_model (YongNie-PKU/GSMM-models), a genome-scale metabolic model of an organism or community that the file does not name. It holds 3 reactions and 3 genes.
The model file names no subsystems; reactions are grouped by the subsystem or pathway that their identifiers have in BiGG, VMH, KEGG or MetaCyc, so a group may be only a fragment of its pathway.

1. thiosulfate:cyanide sulfurtranserase (rxn01416_c0), EC 2.8.1.1
   HCN + H2S2O3 <-> H+ + Sulfite + Thiocyanate  (cytosol_0)
   Genes: QKJ34014.1

2. hydrogen-sulfide:NADP+ oxidoreductase (rxn00623_c0), EC 1.8.1.2, 1.8.2.2
   3 H2O + 3 NADP + H2S <-> 3 NADPH + 3 H+ + Sulfite  (cytosol_0)
   Genes: QKJ35409.1 and unknown gene

3. adenosine 3 5 bisphosphate sulfite oxidized thioredoxin oxidoreductase 3 phosphoadenosine 5 phosphosulfate forming (rxn05239_c0), EC 1.8.4.8
   3-phosphoadenylylsulfate + trdrd -> Adenosine 3-5-bisphosphate + H+ + Sulfite + trdox  (cytosol_0)
   Genes: unknown gene and QKJ35083.1

Genes: QKJ34014.1, QKJ35083.1, QKJ35409.1